One subsystem of Bacteroides thetaiotaomicron VPI-5482 (mmundy42/cobrababel), a genome-scale metabolic model of Bacteroides thetaiotaomicron: 79 reactions and 14 genes.
The model file names no subsystems; reactions are grouped by the subsystem or pathway that their identifiers have in BiGG, VMH, KEGG or MetaCyc, so a group may be only a fragment of its pathway.

1. 2-methylpropionyl-ACPmalonyl-[acyl-carrier-protein] C-acyltransferase (decarboxylating), EC 2.3.1.41
   2-methylpropionyl-ACP,isobutyryl-ACP + H+ + Malonyl-[acyl-carrier protein] => 4-methyl-3-oxo-pentanoyl-ACP + acyl carrier protein + CO2  (cytosol)
   Genes: (6666666.58896.peg.134 or 6666666.58896.peg.4088) and 6666666.58896.peg.3589

2. 4-methyl-3-oxo-pentanoyl-ACPNADP+ oxidoreductase, EC 1.1.1.100
   4-methyl-3-oxo-pentanoyl-ACP + H+ + NADPH <=> 4-methyl-3-hydroxy-pentanoyl-ACP + NADP+  (cytosol)
   Genes: 6666666.58896.peg.2043 or 6666666.58896.peg.4021 or 6666666.58896.peg.1024 or 6666666.58896.peg.2546

3. 4-methyl-3-hydroxy-pentanoyl-ACP hydro-lyase, EC 4.2.1.59
   4-methyl-3-hydroxy-pentanoyl-ACP => 4-methyl-trans-pent-2-enoyl-ACP + H2O  (cytosol)
   Genes: 6666666.58896.peg.4486

4. 4-methyl-trans-pent-2-enoyl-ACPNAD+ oxidoreductase (A-specific), EC 1.3.1.9
   4-methyl-trans-pent-2-enoyl-ACP + H+ + NADH => 4-methyl-pentanoyl-ACP + NAD+  (cytosol)
   Genes: 6666666.58896.peg.4469

5. 4-methyl-pentanoyl-ACPmalonyl-[acyl-carrier-protein] C-acyltransferase (decarboxylating), EC 2.3.1.41
   4-methyl-pentanoyl-ACP + H+ + Malonyl-[acyl-carrier protein] => 6-methyl-3-oxo-heptanoyl-ACP + acyl carrier protein + CO2  (cytosol)
   Genes: (6666666.58896.peg.134 or 6666666.58896.peg.4088) and 6666666.58896.peg.3589

6. 6-methyl-3-oxo-heptanoyl-ACPNADP+ oxidoreductase, EC 1.1.1.100
   6-methyl-3-oxo-heptanoyl-ACP + H+ + NADPH <=> 6-methyl-3-hydroxy-heptanoyl-ACP + NADP+  (cytosol)
   Genes: 6666666.58896.peg.2043 or 6666666.58896.peg.4021 or 6666666.58896.peg.1024 or 6666666.58896.peg.2546

7. 6-methyl-3-hydroxy-heptanoyl-ACP hydro-lyase, EC 4.2.1.59
   6-methyl-3-hydroxy-heptanoyl-ACP => 6-methyl-trans-hept-2-enoyl-ACP + H2O  (cytosol)
   Genes: 6666666.58896.peg.4486

8. 6-methyl-trans-hept-2-enoyl-ACPNAD+ oxidoreductase (A-specific), EC 1.3.1.9
   6-methyl-trans-hept-2-enoyl-ACP + H+ + NADH => 6-methyl-heptanoyl-ACP + NAD+  (cytosol)
   Genes: 6666666.58896.peg.4469

9. 6-methyl-heptanoyl-ACPmalonyl-[acyl-carrier-protein] C-acyltransferase (decarboxylating), EC 2.3.1.41
   6-methyl-heptanoyl-ACP + H+ + Malonyl-[acyl-carrier protein] => 8-methyl-3-oxo-nonanoyl-ACP + acyl carrier protein + CO2  (cytosol)
   Genes: (6666666.58896.peg.134 or 6666666.58896.peg.4088) and 6666666.58896.peg.3589

10. 8-methyl-3-oxo-nonanoyl-ACPNADP+ oxidoreductase, EC 1.1.1.100
   8-methyl-3-oxo-nonanoyl-ACP + H+ + NADPH <=> 8-methyl-3-hydroxy-nonanoyl-ACP + NADP+  (cytosol)
   Genes: 6666666.58896.peg.2043 or 6666666.58896.peg.4021 or 6666666.58896.peg.1024 or 6666666.58896.peg.2546

11. 8-methyl-3-hydroxy-nonanoyl-ACP hydro-lyase, EC 4.2.1.59
   8-methyl-3-hydroxy-nonanoyl-ACP => 8-methyl-trans-non-2-enoyl-ACP + H2O  (cytosol)
   Genes: 6666666.58896.peg.4486

12. 8-methyl-trans-non-2-enoyl-ACPNAD+ oxidoreductase (A-specific), EC 1.3.1.9
   8-methyl-trans-non-2-enoyl-ACP + H+ + NADH => 8-methyl-nonanoyl-ACP + NAD+  (cytosol)
   Genes: 6666666.58896.peg.4469

13. 8-methyl-nonanoyl-ACPmalonyl-[acyl-carrier-protein] C-acyltransferase (decarboxylating), EC 2.3.1.41
   8-methyl-nonanoyl-ACP + H+ + Malonyl-[acyl-carrier protein] => 10-methyl-3-oxo-undecanoyl-ACP + acyl carrier protein + CO2  (cytosol)
   Genes: (6666666.58896.peg.134 or 6666666.58896.peg.4088) and 6666666.58896.peg.3589

14. 10-methyl-3-oxo-undecanoyl-ACPNADP+ oxidoreductase, EC 1.1.1.100
   10-methyl-3-oxo-undecanoyl-ACP + H+ + NADPH <=> 10-methyl-3-hydroxy-undecanoyl-ACP + NADP+  (cytosol)
   Genes: 6666666.58896.peg.2043 or 6666666.58896.peg.4021 or 6666666.58896.peg.1024 or 6666666.58896.peg.2546

15. 10-methyl-3-hydroxy-undecanoyl-ACP hydro-lyase, EC 4.2.1.59
   10-methyl-3-hydroxy-undecanoyl-ACP => 10-methyl-trans-undec-2-enoyl-ACP + H2O  (cytosol)
   Genes: 6666666.58896.peg.4486

16. 10-methyl-trans-undec-2-enoyl-ACPNAD+ oxidoreductase (A-specific), EC 1.3.1.9
   10-methyl-trans-undec-2-enoyl-ACP + H+ + NADH => 10-methyl-undecanoyl-ACP + NAD+  (cytosol)
   Genes: 6666666.58896.peg.4469

17. 10-methyl-undecanoyl-ACPmalonyl-[acyl-carrier-protein] C-acyltransferase (decarboxylating), EC 2.3.1.41
   10-methyl-undecanoyl-ACP + H+ + Malonyl-[acyl-carrier protein] => 12-methyl-3-oxo-tridecanoyl-ACP + acyl carrier protein + CO2  (cytosol)
   Genes: (6666666.58896.peg.134 or 6666666.58896.peg.4088) and 6666666.58896.peg.3589

18. 12-methyl-3-oxo-tridecanoyl-ACPNADP+ oxidoreductase, EC 1.1.1.100
   12-methyl-3-oxo-tridecanoyl-ACP + H+ + NADPH <=> 12-methyl-3-hydroxy-tridecanoyl-ACP + NADP+  (cytosol)
   Genes: 6666666.58896.peg.2043 or 6666666.58896.peg.4021 or 6666666.58896.peg.1024 or 6666666.58896.peg.2546

19. 12-methyl-3-hydroxy-tridecanoyl-ACP hydro-lyase, EC 4.2.1.59
   12-methyl-3-hydroxy-tridecanoyl-ACP => 12-methyl-trans-tridec-2-enoyl-ACP + H2O  (cytosol)
   Genes: 6666666.58896.peg.4486

20. 12-methyl-trans-tridec-2-enoyl-ACPNAD+ oxidoreductase (A-specific), EC 1.3.1.9
   12-methyl-trans-tridec-2-enoyl-ACP + H+ + NADH => 12-methyl-tridecanoyl-ACP + NAD+  (cytosol)
   Genes: 6666666.58896.peg.4469

21. 12-methyl-tridecanoyl-ACPmalonyl-[acyl-carrier-protein] C-acyltransferase (decarboxylating), EC 2.3.1.41
   12-methyl-tridecanoyl-ACP + H+ + Malonyl-[acyl-carrier protein] => 14-methyl-3-oxo-pentadecanoyl-ACP + acyl carrier protein + CO2  (cytosol)
   Genes: (6666666.58896.peg.134 or 6666666.58896.peg.4088) and 6666666.58896.peg.3589

22. 14-methyl-3-oxo-pentadecanoyl-ACPNADP+ oxidoreductase, EC 1.1.1.100
   14-methyl-3-oxo-pentadecanoyl-ACP + H+ + NADPH <=> 14-methyl-3-hydroxy-pentadecanoyl-ACP + NADP+  (cytosol)
   Genes: 6666666.58896.peg.2043 or 6666666.58896.peg.4021 or 6666666.58896.peg.1024 or 6666666.58896.peg.2546

23. 14-methyl-3-hydroxy-pentadecanoyl-ACP hydro-lyase, EC 4.2.1.59
   14-methyl-3-hydroxy-pentadecanoyl-ACP => 14-methyl-trans-pentadec-2-enoyl-ACP + H2O  (cytosol)
   Genes: 6666666.58896.peg.4486

24. 14-methyl-trans-pentadec-2-enoyl-ACPNAD+ oxidoreductase (A-specific), EC 1.3.1.9
   14-methyl-trans-pentadec-2-enoyl-ACP + H+ + NADH => 14-methyl-pentadecanoyl-ACP + NAD+  (cytosol)
   Genes: 6666666.58896.peg.4469

25. 3-methylbutanoyl-ACPmalonyl-[acyl-carrier-protein] C-acyltransferase (decarboxylating), EC 2.3.1.41
   3-methylbutanoyl-ACP,isovaleryl-ACP + H+ + Malonyl-[acyl-carrier protein] => 5-methyl-3-oxo-hexanoyl-ACP + acyl carrier protein + CO2  (cytosol)
   Genes: (6666666.58896.peg.134 or 6666666.58896.peg.4088) and 6666666.58896.peg.3589

26. 5-methyl-3-oxo-hexanoyl-ACPNADP+ oxidoreductase, EC 1.1.1.100
   5-methyl-3-oxo-hexanoyl-ACP + H+ + NADPH <=> 5-methyl-3-hydroxy-hexanoyl-ACP + NADP+  (cytosol)
   Genes: 6666666.58896.peg.2043 or 6666666.58896.peg.4021 or 6666666.58896.peg.1024 or 6666666.58896.peg.2546

27. 5-methyl-3-hydroxy-hexanoyl-ACP hydro-lyase, EC 4.2.1.59
   5-methyl-3-hydroxy-hexanoyl-ACP => 5-methyl-trans-hex-2-enoyl-ACP + H2O  (cytosol)
   Genes: 6666666.58896.peg.4486

28. 5-methyl-trans-hex-2-enoyl-ACPNAD+ oxidoreductase (A-specific), EC 1.3.1.9
   5-methyl-trans-hex-2-enoyl-ACP + H+ + NADH => 5-methyl-hexanoyl-ACP + NAD+  (cytosol)
   Genes: 6666666.58896.peg.4469

29. 5-methyl-hexanoyl-ACPmalonyl-[acyl-carrier-protein] C-acyltransferase (decarboxylating), EC 2.3.1.41
   5-methyl-hexanoyl-ACP + H+ + Malonyl-[acyl-carrier protein] => 7-methyl-3-oxo-octanoyl-ACP + acyl carrier protein + CO2  (cytosol)
   Genes: (6666666.58896.peg.134 or 6666666.58896.peg.4088) and 6666666.58896.peg.3589

30. 7-methyl-3-oxo-octanoyl-ACPNADP+ oxidoreductase, EC 1.1.1.100
   7-methyl-3-oxo-octanoyl-ACP + H+ + NADPH <=> 7-methyl-3-hydroxy-octanoyl-ACP + NADP+  (cytosol)
   Genes: 6666666.58896.peg.2043 or 6666666.58896.peg.4021 or 6666666.58896.peg.1024 or 6666666.58896.peg.2546

31. 7-methyl-3-hydroxy-octanoyl-ACP hydro-lyase, EC 4.2.1.59
   7-methyl-3-hydroxy-octanoyl-ACP => 7-methyl-trans-oct-2-enoyl-ACP + H2O  (cytosol)
   Genes: 6666666.58896.peg.4486

32. 7-methyl-trans-oct-2-enoyl-ACPNAD+ oxidoreductase (A-specific), EC 1.3.1.9
   7-methyl-trans-oct-2-enoyl-ACP + H+ + NADH => 7-methyl-octanoyl-ACP + NAD+  (cytosol)
   Genes: 6666666.58896.peg.4469

33. 7-methyl-octanoyl-ACPmalonyl-[acyl-carrier-protein] C-acyltransferase (decarboxylating), EC 2.3.1.41
   7-methyl-octanoyl-ACP + H+ + Malonyl-[acyl-carrier protein] => 9-methyl-3-oxo-decanoyl-ACP + acyl carrier protein + CO2  (cytosol)
   Genes: (6666666.58896.peg.134 or 6666666.58896.peg.4088) and 6666666.58896.peg.3589

34. 9-methyl-3-oxo-decanoyl-ACPNADP+ oxidoreductase, EC 1.1.1.100
   9-methyl-3-oxo-decanoyl-ACP + H+ + NADPH <=> 9-methyl-3-hydroxy-decanoyl-ACP + NADP+  (cytosol)
   Genes: 6666666.58896.peg.2043 or 6666666.58896.peg.4021 or 6666666.58896.peg.1024 or 6666666.58896.peg.2546

35. 9-methyl-3-hydroxy-decanoyl-ACP hydro-lyase, EC 4.2.1.59
   9-methyl-3-hydroxy-decanoyl-ACP => 9-methyl-trans-dec-2-enoyl-ACP + H2O  (cytosol)
   Genes: 6666666.58896.peg.4486

36. 9-methyl-trans-dec-2-enoyl-ACPNAD+ oxidoreductase (A-specific), EC 1.3.1.9
   9-methyl-trans-dec-2-enoyl-ACP + H+ + NADH => 9-methyl-decanoyl-ACP + NAD+  (cytosol)
   Genes: 6666666.58896.peg.4469

37. 9-methyl-decanoyl-ACPmalonyl-[acyl-carrier-protein] C-acyltransferase (decarboxylating), EC 2.3.1.41
   9-methyl-decanoyl-ACP + H+ + Malonyl-[acyl-carrier protein] => 11-methyl-3-oxo-dodecanoyl-ACP + acyl carrier protein + CO2  (cytosol)
   Genes: (6666666.58896.peg.134 or 6666666.58896.peg.4088) and 6666666.58896.peg.3589

38. 11-methyl-3-oxo-dodecanoyl-ACPNADP+ oxidoreductase, EC 1.1.1.100
   11-methyl-3-oxo-dodecanoyl-ACP + H+ + NADPH <=> 11-methyl-3-hydroxy-dodecanoyl-ACP + NADP+  (cytosol)
   Genes: 6666666.58896.peg.2043 or 6666666.58896.peg.4021 or 6666666.58896.peg.1024 or 6666666.58896.peg.2546

39. 11-methyl-3-hydroxy-dodecanoyl-ACP hydro-lyase, EC 4.2.1.59
   11-methyl-3-hydroxy-dodecanoyl-ACP => 11-methyl-trans-dodec-2-enoyl-ACP + H2O  (cytosol)
   Genes: 6666666.58896.peg.4486

40. 11-methyl-trans-dodec-2-enoyl-ACPNAD+ oxidoreductase (A-specific), EC 1.3.1.9
   11-methyl-trans-dodec-2-enoyl-ACP + H+ + NADH => 11-methyl-dodecanoyl-ACP + NAD+  (cytosol)
   Genes: 6666666.58896.peg.4469

41. 11-methyl-dodecanoyl-ACPmalonyl-[acyl-carrier-protein] C-acyltransferase (decarboxylating), EC 2.3.1.41
   11-methyl-dodecanoyl-ACP + H+ + Malonyl-[acyl-carrier protein] => 13-methyl-3-oxo-tetra-decanoyl-ACP + acyl carrier protein + CO2  (cytosol)
   Genes: (6666666.58896.peg.134 or 6666666.58896.peg.4088) and 6666666.58896.peg.3589

42. 13-methyl-3-oxo-tetra-decanoyl-ACPNADP+ oxidoreductase, EC 1.1.1.100
   13-methyl-3-oxo-tetra-decanoyl-ACP + H+ + NADPH <=> 13-methyl-3-hydroxy-tetra-decanoyl-ACP + NADP+  (cytosol)
   Genes: 6666666.58896.peg.2043 or 6666666.58896.peg.4021 or 6666666.58896.peg.1024 or 6666666.58896.peg.2546

43. 13-methyl-3-hydroxy-tetra-decanoyl-ACP hydro-lyase, EC 4.2.1.59
   13-methyl-3-hydroxy-tetra-decanoyl-ACP => 13-methyl-trans-tetra-dec-2-enoyl-ACP + H2O  (cytosol)
   Genes: 6666666.58896.peg.4486

44. 13-methyl-trans-tetra-dec-2-enoyl-ACPNAD+ oxidoreductase (A-specific), EC 1.3.1.9
   13-methyl-trans-tetra-dec-2-enoyl-ACP + H+ + NADH => 13-methyl-tetra-decanoyl-ACP + NAD+  (cytosol)
   Genes: 6666666.58896.peg.4469

45. 13-methyl-tetra-decanoyl-ACPmalonyl-[acyl-carrier-protein] C-acyltransferase (decarboxylating), EC 2.3.1.41
   13-methyl-tetra-decanoyl-ACP + H+ + Malonyl-[acyl-carrier protein] => 15-methyl-3-oxo-hexa-decanoyl-ACP + acyl carrier protein + CO2  (cytosol)
   Genes: (6666666.58896.peg.134 or 6666666.58896.peg.4088) and 6666666.58896.peg.3589

46. 15-methyl-3-oxo-hexa-decanoyl-ACPNADP+ oxidoreductase, EC 1.1.1.100
   15-methyl-3-oxo-hexa-decanoyl-ACP + H+ + NADPH <=> 15-methyl-3-hydroxy-hexa-decanoyl-ACP + NADP+  (cytosol)
   Genes: 6666666.58896.peg.2043 or 6666666.58896.peg.4021 or 6666666.58896.peg.1024 or 6666666.58896.peg.2546

47. 15-methyl-3-hydroxy-hexa-decanoyl-ACP hydro-lyase, EC 4.2.1.59
   15-methyl-3-hydroxy-hexa-decanoyl-ACP => 15-methyl-trans-hexa-dec-2-enoyl-ACP + H2O  (cytosol)
   Genes: 6666666.58896.peg.4486

48. 15-methyl-trans-hexa-dec-2-enoyl-ACPNAD+ oxidoreductase (A-specific), EC 1.3.1.9
   15-methyl-trans-hexa-dec-2-enoyl-ACP + H+ + NADH => 15-methyl-hexa-decanoyl-ACP + NAD+  (cytosol)
   Genes: 6666666.58896.peg.4469

49. 4-methyl-3-oxo-hexanoyl-ACPmalonyl-[acyl-carrier-protein] C-acyltransferase (decarboxylating), EC 2.3.1.41
   2-methylbutanoyl-ACP,2-methylbutyryl-ACP + H+ + Malonyl-[acyl-carrier protein] => 4-methyl-3-oxo-hexanoyl-ACP + acyl carrier protein + CO2  (cytosol)
   Genes: (6666666.58896.peg.134 or 6666666.58896.peg.4088) and 6666666.58896.peg.3589

50. 4-methyl-3-oxo-hexanoyl-ACPNADP+ oxidoreductase, EC 1.1.1.100
   4-methyl-3-oxo-hexanoyl-ACP + H+ + NADPH <=> 4-methyl-3-hydroxy-hexanoyl-ACP + NADP+  (cytosol)
   Genes: 6666666.58896.peg.2043 or 6666666.58896.peg.4021 or 6666666.58896.peg.1024 or 6666666.58896.peg.2546

51. 4-methyl-3-hydroxy-hexanoyl-ACP hydro-lyase, EC 4.2.1.59
   4-methyl-3-hydroxy-hexanoyl-ACP => 4-methyl-trans-hex-2-enoyl-ACP + H2O  (cytosol)
   Genes: 6666666.58896.peg.4486

52. 4-methyl-trans-hex-2-enoyl-ACPNAD+ oxidoreductase (A-specific), EC 1.3.1.9
   4-methyl-trans-hex-2-enoyl-ACP + H+ + NADH => 4-methyl-hexanoyl-ACP + NAD+  (cytosol)
   Genes: 6666666.58896.peg.4469

53. 4-methyl-hexanoyl-ACPmalonyl-[acyl-carrier-protein] C-acyltransferase (decarboxylating), EC 2.3.1.41
   4-methyl-hexanoyl-ACP + H+ + Malonyl-[acyl-carrier protein] => 6-methyl-3-oxo-octanoyl-ACP + acyl carrier protein + CO2  (cytosol)
   Genes: (6666666.58896.peg.134 or 6666666.58896.peg.4088) and 6666666.58896.peg.3589

54. 6-methyl-3-oxo-octanoyl-ACPNADP+ oxidoreductase, EC 1.1.1.100
   6-methyl-3-oxo-octanoyl-ACP + H+ + NADPH <=> 6-methyl-3-hydroxy-octanoyl-ACP + NADP+  (cytosol)
   Genes: 6666666.58896.peg.2043 or 6666666.58896.peg.4021 or 6666666.58896.peg.1024 or 6666666.58896.peg.2546

55. 6-methyl-3-hydroxy-octanoyl-ACP hydro-lyase, EC 4.2.1.59
   6-methyl-3-hydroxy-octanoyl-ACP => 6-methyl-trans-oct-2-enoyl-ACP + H2O  (cytosol)
   Genes: 6666666.58896.peg.4486

56. 6-methyl-trans-oct-2-enoyl-ACPNAD+ oxidoreductase (A-specific), EC 1.3.1.9
   6-methyl-trans-oct-2-enoyl-ACP + H+ + NADH => 6-methyl-octanoyl-ACP + NAD+  (cytosol)
   Genes: 6666666.58896.peg.4469

57. 6-methyl-octanoyl-ACPmalonyl-[acyl-carrier-protein] C-acyltransferase (decarboxylating), EC 2.3.1.41
   6-methyl-octanoyl-ACP + H+ + Malonyl-[acyl-carrier protein] => 8-methyl-3-oxo-decanoyl-ACP + acyl carrier protein + CO2  (cytosol)
   Genes: (6666666.58896.peg.134 or 6666666.58896.peg.4088) and 6666666.58896.peg.3589

58. 8-methyl-3-oxo-decanoyl-ACPNADP+ oxidoreductase, EC 1.1.1.100
   8-methyl-3-oxo-decanoyl-ACP + H+ + NADPH <=> 8-methyl-3-hydroxy-decanoyl-ACP + NADP+  (cytosol)
   Genes: 6666666.58896.peg.2043 or 6666666.58896.peg.4021 or 6666666.58896.peg.1024 or 6666666.58896.peg.2546

59. 8-methyl-3-hydroxy-decanoyl-ACP hydro-lyase, EC 4.2.1.59
   8-methyl-3-hydroxy-decanoyl-ACP => 8-methyl-trans-dec-2-enoyl-ACP + H2O  (cytosol)
   Genes: 6666666.58896.peg.4486

60. 8-methyl-trans-dec-2-enoyl-ACPNAD+ oxidoreductase (A-specific), EC 1.3.1.9
   8-methyl-trans-dec-2-enoyl-ACP + H+ + NADH => 8-methyl-decanoyl-ACP + NAD+  (cytosol)
   Genes: 6666666.58896.peg.4469

61. 8-methyl-decanoyl-ACPmalonyl-[acyl-carrier-protein] C-acyltransferase (decarboxylating), EC 2.3.1.41
   8-methyl-decanoyl-ACP + H+ + Malonyl-[acyl-carrier protein] => 10-methyl-3-oxo-dodecanoyl-ACP + acyl carrier protein + CO2  (cytosol)
   Genes: (6666666.58896.peg.134 or 6666666.58896.peg.4088) and 6666666.58896.peg.3589

62. 10-methyl-3-oxo-dodecanoyl-ACPNADP+ oxidoreductase, EC 1.1.1.100
   10-methyl-3-oxo-dodecanoyl-ACP + H+ + NADPH <=> 10-methyl-3-hydroxy-dodecanoyl-ACP + NADP+  (cytosol)
   Genes: 6666666.58896.peg.2043 or 6666666.58896.peg.4021 or 6666666.58896.peg.1024 or 6666666.58896.peg.2546

63. 10-methyl-3-hydroxy-dodecanoyl-ACP hydro-lyase, EC 4.2.1.59
   10-methyl-3-hydroxy-dodecanoyl-ACP => 10-methyl-trans-dodec-2-enoyl-ACP + H2O  (cytosol)
   Genes: 6666666.58896.peg.4486

64. 10-methyl-trans-dodec-2-enoyl-ACPNAD+ oxidoreductase (A-specific), EC 1.3.1.9
   10-methyl-trans-dodec-2-enoyl-ACP + H+ + NADH => 10-methyl-dodecanoyl-ACP + NAD+  (cytosol)
   Genes: 6666666.58896.peg.4469

65. 10-methyl-dodecanoyl-ACPmalonyl-[acyl-carrier-protein] C-acyltransferase (decarboxylating), EC 2.3.1.41
   10-methyl-dodecanoyl-ACP + H+ + Malonyl-[acyl-carrier protein] => 12-methyl-3-oxo-tetra-decanoyl-ACP + acyl carrier protein + CO2  (cytosol)
   Genes: (6666666.58896.peg.134 or 6666666.58896.peg.4088) and 6666666.58896.peg.3589

66. 12-methyl-3-oxo-tetra-decanoyl-ACPNADP+ oxidoreductase, EC 1.1.1.100
   12-methyl-3-oxo-tetra-decanoyl-ACP + H+ + NADPH <=> 12-methyl-3-hydroxy-tetra-decanoyl-ACP + NADP+  (cytosol)
   Genes: 6666666.58896.peg.2043 or 6666666.58896.peg.4021 or 6666666.58896.peg.1024 or 6666666.58896.peg.2546

67. 12-methyl-3-hydroxy-tetra-decanoyl-ACP hydro-lyase, EC 4.2.1.59
   12-methyl-3-hydroxy-tetra-decanoyl-ACP => 12-methyl-trans-tetra-dec-2-enoyl-ACP + H2O  (cytosol)
   Genes: 6666666.58896.peg.4486

68. 12-methyl-trans-tetra-dec-2-enoyl-ACPNAD+ oxidoreductase (A-specific), EC 1.3.1.9
   12-methyl-trans-tetra-dec-2-enoyl-ACP + H+ + NADH => 12-methyl-tetra-decanoyl-ACP + NAD+  (cytosol)
   Genes: 6666666.58896.peg.4469

69. 12-methyl-tetra-decanoyl-ACPmalonyl-[acyl-carrier-protein] C-acyltransferase (decarboxylating), EC 2.3.1.41
   12-methyl-tetra-decanoyl-ACP + H+ + Malonyl-[acyl-carrier protein] => 14-methyl-3-oxo-hexa-decanoyl-ACP + acyl carrier protein + CO2  (cytosol)
   Genes: (6666666.58896.peg.134 or 6666666.58896.peg.4088) and 6666666.58896.peg.3589

70. 14-methyl-3-oxo-hexa-decanoyl-ACPNADP+ oxidoreductase, EC 1.1.1.100
   14-methyl-3-oxo-hexa-decanoyl-ACP + H+ + NADPH <=> 14-methyl-3-hydroxy-hexa-decanoyl-ACP + NADP+  (cytosol)
   Genes: 6666666.58896.peg.2043 or 6666666.58896.peg.4021 or 6666666.58896.peg.1024 or 6666666.58896.peg.2546

71. 14-methyl-3-hydroxy-hexa-decanoyl-ACP hydro-lyase, EC 4.2.1.59
   14-methyl-3-hydroxy-hexa-decanoyl-ACP => 14-methyl-trans-hexa-dec-2-enoyl-ACP + H2O  (cytosol)
   Genes: 6666666.58896.peg.4486

72. 14-methyl-trans-hexa-dec-2-enoyl-ACPNAD+ oxidoreductase (A-specific), EC 1.3.1.9
   14-methyl-trans-hexa-dec-2-enoyl-ACP + H+ + NADH => 14-methyl-hexa-decanoyl-ACP + NAD+  (cytosol)
   Genes: 6666666.58896.peg.4469

73. fatty-acid--CoA ligase (ANTEISO15), EC 6.2.1.3
   ATP + CoA + Fatty acid (Anteiso-C15:0) <=> fa4coa,Anteiso-C15:0 CoA Anteisopentadecanoyl-CoA + AMP + Diphosphate  (cytosol)
   Genes: 6666666.58896.peg.1304 or 6666666.58896.peg.720 or 6666666.58896.peg.2315 or 6666666.58896.peg.3789 or 6666666.58896.peg.2973

74. fatty-acid--CoA ligase (ANTEISO17), EC 6.2.1.3
   ATP + CoA + Fatty acid (Anteiso-C17:0) <=> fa12coa,Anteiso-C17:0 CoA Anteisoheptadecanoyl-CoA + AMP + Diphosphate  (cytosol)
   Genes: 6666666.58896.peg.1304 or 6666666.58896.peg.720 or 6666666.58896.peg.2315 or 6666666.58896.peg.3789 or 6666666.58896.peg.2973

75. fatty-acid--CoA ligase (ISO14), EC 6.2.1.3
   ATP + CoA + Fatty acid (Iso-C14:0) <=> AMP + fa1coa,Iso-C14:0 CoA Isotetradecanoyl-CoA + Diphosphate  (cytosol)
   Genes: 6666666.58896.peg.1304 or 6666666.58896.peg.720 or 6666666.58896.peg.2315 or 6666666.58896.peg.3789 or 6666666.58896.peg.2973

76. fatty-acid--CoA ligase (ISO15), EC 6.2.1.3
   ATP + CoA + Fatty acid (Iso-C15:0) <=> AMP + fa3coa,Iso-C15:0 CoA Isopentadecanoyl-CoA + Diphosphate  (cytosol)
   Genes: 6666666.58896.peg.1304 or 6666666.58896.peg.720 or 6666666.58896.peg.2315 or 6666666.58896.peg.3789 or 6666666.58896.peg.2973

77. fatty-acid--CoA ligase (ISO16), EC 6.2.1.3
   ATP + CoA + Fatty acid (iso-C16:0) <=> AMP + fa6coa,Iso-C16:0 CoA Isohexadecanoyl-CoA + Diphosphate  (cytosol)
   Genes: 6666666.58896.peg.1304 or 6666666.58896.peg.720 or 6666666.58896.peg.2315 or 6666666.58896.peg.3789 or 6666666.58896.peg.2973

78. fatty-acid--CoA ligase (ISO17), EC 6.2.1.3
   ATP + CoA + Fatty acid (Iso-C17:0) <=> AMP + fa11coa, Iso-C17:0 CoA Isoheptadecanoyl-CoA + Diphosphate  (cytosol)
   Genes: 6666666.58896.peg.1304 or 6666666.58896.peg.720 or 6666666.58896.peg.2315 or 6666666.58896.peg.3789 or 6666666.58896.peg.2973

79. 3-hydroxy-palmetoyl-ACP synthesis, EC 2.3.1.41
   2 H+ + Malonyl-[acyl-carrier protein] + Myristoyl-ACP (n-C14:0ACP) + NADPH => R-3-hydroxypalmitoyl-[acyl-carrier protein] + acyl carrier protein + CO2 + NADP+  (cytosol)

Genes: 6666666.58896.peg.4486, 6666666.58896.peg.2043, 6666666.58896.peg.4021, 6666666.58896.peg.1024, 6666666.58896.peg.2546, 6666666.58896.peg.134, 6666666.58896.peg.4088, 6666666.58896.peg.3589, 6666666.58896.peg.4469, 6666666.58896.peg.1304, 6666666.58896.peg.720, 6666666.58896.peg.2315, 6666666.58896.peg.3789, 6666666.58896.peg.2973

Subsystem: Fatty acid synthesis